# Sulfur metabolism - Buchnera aphidicola JF98 (Acyrthosiphon pisum)
KEGG pathway baw00920
Organism: Buchnera aphidicola JF98 (Acyrthosiphon pisum) (Prokaryotes > Bacteria > Enterobacteria > Buchnera)
Genes are placed on KEGG's reference pathway by orthology. The organism may not use every step.
Class: Metabolism > Energy metabolism

Sulfur is an essential element for life and the metabolism of organic sulfur compounds plays an important role in the global sulfur cycle. Sulfur occurs in various oxidation states ranging from +6 in sulfate to -2 in sulfide (H2S). Sulfate reduction can occur in both an energy consuming assimilatory pathway and an energy producing dissimilatory pathway. The assimilatory pathway, which is found in a wide range of organisms, produces reduced sulfur compounds for the biosynthesis of S-containing amino acids and does not lead to direct excretion of sulfide. In the dissimilatory pathway, which is restricted to obligatory anaerobic bacterial and archaeal lineages, sulfate (or sulfur) is the terminal electron acceptor of the respiratory chain producing large quantities of inorganic sulfide. Both pathways start from the activation of sulfate by reaction with ATP to form adenylyl sulfate (APS). In the assimilatory pathway APS is converted to 3'-phosphoadenylyl sulfate (PAPS) and then reduced to sulfite, and sulfite is further reduced to sulfide by the assimilatory sulfite reductase. In the dissimilatory pathway APS is directly reduced to sulfite, and sulfite is further reduced to sulfide by the dissimilatory sulfite reductase. The capacity for oxidation of sulfur is quite widespread among bacteria and archaea, comprising phototrophs and chemolithoautotrophs. The SOX (sulfur-oxidation) system is a well-known sulfur oxidation pathway and is found in both photosynthetic and non-photosynthetic sulfur-oxidizing bacteria. Green sulfur bacteria and purple sulfur bacteria carry out anoxygenic photosynthesis with reduced sulfur compounds such as sulfide and elemental sulfur, as well as thiosulfate (in some species with the SOX system), as the electron donor for photoautotrophic growth. In some chemolithoautotrophic sulfur oxidizers (such as Thiobacillus denitrificans), it has been suggested that dissimilatory sulfur reduction enzymes operate in the reverse direction, forming a sulfur oxidation pathway from sulfite to APS and then to sulfate.

Cysteine biosynthesis, serine => cysteine (module M00021, complete in this genome)
Step 1: L-Serine => O-Acetyl-L-serine. L-Serine + Acetyl-CoA <=> O-Acetyl-L-serine + CoA (R00586, EC 2.3.1.30). Catalysed by serine O-acetyltransferase: CWU_00300.
Step 2: O-Acetyl-L-serine + Hydrogen sulfide => L-Cysteine. O-Acetyl-L-serine + Hydrogen sulfide <=> L-Cysteine + Acetate (R00897, EC 2.5.1.47). Catalysed by cysteine synthase: CWU_00390.

Further reactions
  Sulfate <=> Adenylyl sulfate. ATP + Sulfate <=> Diphosphate + Adenylyl sulfate (R00529, EC 2.7.7.4). Catalysed by sulfate adenylyltransferase subunit 2: CWU_02745.
  Adenylyl sulfate => 3'-Phosphoadenylyl sulfate. ATP + Adenylyl sulfate <=> ADP + 3'-Phosphoadenylyl sulfate (R00509, EC 2.7.1.25). Catalysed by adenylylsulfate kinase: CWU_02730.
  3'-Phosphoadenylyl sulfate => Sulfite. Thioredoxin + 3'-Phosphoadenylyl sulfate <=> Thioredoxin disulfide + Sulfite + Adenosine 3',5'-bisphosphate (R02021, EC 1.8.4.8). Catalysed by phosphoadenosine phosphosulfate reductase: CWU_02760.
  Sulfite <=> Hydrogen sulfide. Hydrogen sulfide + 3 NADP+ + 3 H2O <=> Sulfite + 3 NADPH + 3 H+ (R00858, EC 1.8.1.2). Catalysed by sulfite reductase (NADPH) hemoprotein beta-component: CWU_02770.

Compounds on the reference map, across all species
Acetate; Succinate; 3'-Phosphoadenylyl sulfate; Adenosine 3',5'-bisphosphate; Sulfate; L-Serine; Acetaldehyde; Sulfur; Sulfite; L-Cysteine; L-Homocysteine; Adenylyl sulfate; Taurine; L-Homoserine; Hydrogen sulfide; Thiosulfate; Methanethiol; Dimethyl sulfide; O-Acetyl-L-serine; O-Succinyl-L-homoserine; Trithionate; Tetrathionate; 2-(Methylthio)ethanesulfonate; S,S-Dimethyl-beta-propiothetin; 3-(Methylthio)propanoate; Dimethyl sulfone; Dimethyl sulfoxide; Methanesulfonic acid; Alkanesulfonate; S-Sulfanylglutathione; Polysulfide; 3-(Methylthio)propanoyl-CoA; 3-(Methylthio)acryloyl-CoA

Modules complete in this genome
  Cysteine biosynthesis, serine => cysteine (M00021)

Related pathways
  Glycine, serine and threonine metabolism; Cysteine and methionine metabolism; Methane metabolism
